Isoquinoline alkaloid biosynthesis in Methanosaeta concilii (strain ATCC 5969 / DSM 3671 / JCM 10134 / NBRC 103675 / OCM 69 / GP-6)
Subsystem of Path2Models BMID000000140970, a genome-scale metabolic model of Methanosaeta concilii (strain ATCC 5969 / DSM 3671 / JCM 10134 / NBRC 103675 / OCM 69 / GP-6). It holds 4 reactions and 6 genes.
The model assigns no subsystems; reactions are grouped by the KEGG pathway of their KEGG reaction, so a group may be only a fragment of its pathway. Arrows are two-way because the pipeline did not curate directions.

- H(+) + L-dopa zwitterion ⇌ CO(2) + dopamine in the intracellular. 3,4-Dihydroxy-L-phenylalanine carboxy-lyase (EC 4.1.1.25, 4.1.1.28), encoded by mfnA [MCON_2882] or MetaCyc_GHHN_823_MONOMER.
- H(+) + L-tyrosine zwitterion ⇌ CO(2) + tyramine in the intracellular. L-tyrosine carboxy-lyase (tyramine-forming) (EC 4.1.1.25, 4.1.1.28), encoded by mfnA [MCON_2882].
- 2-oxoglutarate + L-tyrosine zwitterion ⇌ 3-(4-hydroxyphenyl)pyruvate + L-glutamate in the intracellular. L-tyrosine:2-oxoglutarate aminotransferase (EC 2.6.1.1, 2.6.1.5, 2.6.1.57, 2.6.1.9), encoded by MCON_RS09795 [MCON_2296] or MCON_RS11790 [MCON_2775] or MCON_RS13175 [MCON_3113] or hisC [MCON_1614].
- H(+) + H2O + dioxygen + L-tyrosine zwitterion ⇌ H(+) + NH4(+) + 3-(4-hydroxyphenyl)pyruvate + hydrogen peroxide in the intracellular. L-Tyrosine:oxygen oxidoreductase (deaminating) (EC 1.4.3.2), encoded by hisC [MCON_1614] or MCON_RS09795 [MCON_2296] or MCON_RS11790 [MCON_2775] or MCON_RS13175 [MCON_3113].